Path2Models BMID000000141207: Lysine degradation
Organism: Prochlorococcus marinus subsp. pastoris (strain CCMP1986 / MED4)
3 reactions and 4 genes.
The model assigns no subsystems; reactions are grouped by the KEGG pathway of their KEGG reaction, so a group may be only a fragment of its pathway. Arrows are two-way because the pipeline did not curate directions.

1. R04313, EC 3.4.-.-
   2 H2O + Protein N6,N6,N6-trimethyl-L-lysine <=> N(6),N(6),N(6)-trimethyl-L-lysine + 2 protein polypeptide chain  (intracellular)
   Genes: PMM0745 or PMM0746

2. L-lysine carboxy-lyase (cadaverine-forming), EC 4.1.1.18
   H(+) + L-lysinium(1+) <=> CO(2) + cadaverine  (intracellular)
   Genes: PMM1084

3. 4-Trimethylammoniobutanal:NAD+ 1-oxidoreductase, EC 1.2.1.3, 1.2.1.47
   H2O + NAD(+) + 4-trimethylammoniobutanal <=> 2 H(+) + NADH(2-) + 4-(trimethylammonio)butanoate  (intracellular)
   Genes: PMM0331

Genes: PMM0745, PMM0746, PMM1084, PMM0331